Membrane Metabolism in an organism or community that the file does not name
Subsystem of G2R14 (sirno/niche_expansion_data), a genome-scale metabolic model of an organism or community that the file does not name. It holds 13 reactions and 4 genes.
The model file names no subsystems; reactions are grouped by the subsystem or pathway that their identifiers have in BiGG, VMH, KEGG or MetaCyc, so a group may be only a fragment of its pathway.

1. FASm220
   3 H+ + (S)-Methylmalonyl-CoA + 2 NADPH + Arachidic acid -> CO2 + CoA + H2O + 2 NADP+ + Methyl behenic acid  (cytosol)
   Genes: SEED_fig_6666666_304744_peg_3470

2. FASm240
   3 H+ + (S)-Methylmalonyl-CoA + 2 NADPH + Methyl behenic acid -> CO2 + CoA + H2O + 2 NADP+ + Dimethyl lignoceric acid  (cytosol)
   Genes: SEED_fig_6666666_304744_peg_3470

3. FASm260
   3 H+ + (S)-Methylmalonyl-CoA + 2 NADPH + Dimethyl lignoceric acid -> CO2 + CoA + H2O + 2 NADP+ + Tri-methyl hexacosanoate  (cytosol)
   Genes: SEED_fig_6666666_304744_peg_3470

4. FASm280
   3 H+ + (S)-Methylmalonyl-CoA + 2 NADPH + Tri-methyl hexacosanoate -> CO2 + CoA + H2O + 2 NADP+ + Tetra-methyl octacosanoate  (cytosol)
   Genes: SEED_fig_6666666_304744_peg_3470

5. PDIMAS
   2 H+ + 2 Tetra-methyl octacosanoate + Phthiocerol A -> 2 H2O + Phthiocerol dimycocerosate A (Mtb)  (cytosol)

6. GGLUCT2
   5 L Glutamyl L alanine -> L-Alanine + 5-Oxoproline  (cytosol)

7. ARACHTA
   Acyl carrier protein + Arachidyl coenzyme A <-> CoA + Eicosanoyl-ACP (n-C20:0)  (cytosol)

8. PREPTHS
   14 H+ + 2 Malonyl-CoA + 2 (S)-Methylmalonyl-CoA + 10 NADPH + Eicosanoyl-ACP (n-C20:0) -> 2 CO2 + 4 CoA + 5 H2O + 10 NADP+ + Phthiocerol precursor bound ACP  (cytosol)
   Genes: SEED_fig_6666666_304744_peg_1462 and SEED_fig_6666666_304744_peg_2157

9. PREPHACPH
   H2O + Phthiocerol precursor bound ACP -> Acyl carrier protein + H+ + Phthiocerol precursor  (cytosol)

10. PREPTTA
   Acyl carrier protein + Phthiocerol precursor bound coenzyme A <-> CoA + Phthiocerol precursor bound ACP  (cytosol)

11. FACOALPREPH
   ATP + CoA + Phthiocerol precursor -> AMP + Diphosphate + Phthiocerol precursor bound coenzyme A  (cytosol)
   Genes: SEED_fig_6666666_304744_peg_269

12. PHTHDLS
   H+ + Phthiocerol precursor -> CO2 + Phthiodolone  (cytosol)

13. PHTHS
   S-Adenosyl-L-methionine + NADPH + Phthiodolone -> S-Adenosyl-L-homocysteine + NADP+ + Phthiocerol A  (cytosol)